16bestgem Ectocarpus sp7: reductive TCA cycle I
Organism: Ectocarpus
7 reactions and 26 genes.

1. ATP:citrate oxaloacetate-lyase ((pro-3S)-CH2COO- ->acetyl-CoA) (ATP-CITRATE-PRO-S--LYASE-RXN)
   citrate + CoA + ATP → oxaloacetate + acetyl-CoA + phosphate + ADP  (cytosol)
   Genes: Ec_06_008380_1

2. (S)-malate:NAD+ oxidoreductase (MALATE-DEH-RXN)
   (S)-malate + NAD+ ⇌ oxaloacetate + NADH + H+  (cytosol)
   Genes: (Ec_10_006200_1) or (Ec_19_003250_1) or (Ec_00_004290_1) or (Ec_04_006480_1) or (Ec_02_003100_1) or (Ec_10_001940_1) or (Ec_00_004290_1 and Ec_02_003100_1)

3. (S)-Malate hydro-lyase (FUMHYDR-RXN)
   (S)-malate ⇌ fumarate + H2O  (cytosol)
   Genes: (Ec_00_011370_1 and Ec_06_001140_2 and Ec_06_001140_1) or (Ec_05_006860_1) or (Ec_23_003460_1) or (Ec_25_001360_1) or (Ec_06_001140_2 and Ec_06_001140_1)

4. FRD (R601-RXN)
   a menaquinol + fumarate ⇌ a menaquinone + succinate  (cytosol)
   Genes: (Ec_05_003640_1) or (Ec_11_000360_1) or (Ec_07_007310_1) or (Ec_21_003470_1 and Ec_21_003470_2) or (Ec_27_006560_1)

5. Succinate:CoA ligase (ADP-forming) (SUCCCOASYN-RXN)
   succinate + CoA + ATP ⇌ succinyl-CoA + ADP + phosphate  (cytosol)
   Genes: (Ec_10_000030_1) or (Ec_02_001020_1)

6. IDH (ambiguous) (ISOCITDEH-RXN)
   D-threo-isocitrate + NADP+ ⇌ 2-oxoglutarate + CO2 + NADPH  (cytosol)
   Genes: Ec_11_003080_2 and Ec_11_003080_1

7. Pyruvate:carbon-dioxide ligase (ADP-forming) (PYRUVATE-CARBOXYLASE-RXN)
   pyruvate + hydrogencarbonate + ATP → H+ + oxaloacetate + ADP + phosphate  (cytosol)
   Genes: (Ec_03_001890_1 and Ec_03_001890_2) or (Ec_14_002460_2)